Pathway: Metabolic pathways - Dickeya ananatis (part 3 of 8)
KEGG pathway dad01100
Organism: Dickeya ananatis (Prokaryotes > Bacteria > Enterobacteria > Dickeya)
Derived from the reference map by orthology, which does not show that the pathway is active here.
Only part of this genome's gene assignments is listed here.

[Pyridoxal phosphate biosynthesis, erythrose-4P => pyridoxal-P (module M00124, complete in this genome)]
5) 2-Amino-3-oxo-4-phosphonooxybutyrate <=> 3-Amino-2-oxopropyl phosphate. 2-Amino-3-oxo-4-phosphonooxybutyrate <=> 3-Amino-2-oxopropyl phosphate + CO2 (R07406, EC 1.1.1.262). Catalysed by 4-hydroxythreonine-4-phosphate dehydrogenase: pdxA.
6) 3-Amino-2-oxopropyl phosphate <=> Pyridoxine phosphate. 3-Amino-2-oxopropyl phosphate + 1-Deoxy-D-xylulose 5-phosphate <=> Pyridoxine phosphate + Orthophosphate + 2 H2O (R05838, EC 2.6.99.2). Catalysed by pyridoxine 5-phosphate synthase: pdxJ (V6C41_02145).
7) Pyridoxine phosphate <=> Pyridoxal phosphate. Pyridoxine phosphate + Oxygen <=> Hydrogen peroxide + Pyridoxal phosphate (R00278, EC 1.4.3.5). Catalysed by pyridoxamine 5'-phosphate oxidase: pdxH (V6C41_20540).

[UDP-MurNAc biosynthesis, Fru-6P => UDP-MurNAc (module M00995, complete in this genome)]
1) D-Fructose 6-phosphate <=> D-Glucosamine 6-phosphate. L-Glutamine + D-Fructose 6-phosphate <=> L-Glutamate + D-Glucosamine 6-phosphate (R00768, EC 2.6.1.16). Catalysed by glutamine---fructose-6-phosphate transaminase (isomerizing): glmS (V6C41_09205).
2) D-Glucosamine 6-phosphate <=> alpha-D-Glucosamine 1-phosphate. alpha-D-Glucosamine 1-phosphate <=> D-Glucosamine 6-phosphate (R02060, EC 5.4.2.10). Catalysed by phosphoglucosamine mutase: glmM (V6C41_11275).
3) alpha-D-Glucosamine 1-phosphate <=> N-Acetyl-alpha-D-glucosamine 1-phosphate. Acetyl-CoA + alpha-D-Glucosamine 1-phosphate <=> CoA + N-Acetyl-alpha-D-glucosamine 1-phosphate (R05332, EC 2.3.1.157). Catalysed by bifunctional UDP-N-acetylglucosamine pyrophosphorylase / glucosamine-1-phosphate N-acetyltransferase: glmU (V6C41_09210).
4) N-Acetyl-alpha-D-glucosamine 1-phosphate <=> UDP-N-acetyl-alpha-D-glucosamine. UTP + N-Acetyl-alpha-D-glucosamine 1-phosphate <=> Diphosphate + UDP-N-acetyl-alpha-D-glucosamine (R00416, EC 2.7.7.23). Catalysed by bifunctional UDP-N-acetylglucosamine pyrophosphorylase / glucosamine-1-phosphate N-acetyltransferase: glmU.
5) UDP-N-acetyl-alpha-D-glucosamine <=> UDP-N-acetyl-3-(1-carboxyvinyl)-D-glucosamine. Phosphoenolpyruvate + UDP-N-acetyl-alpha-D-glucosamine <=> UDP-N-acetyl-3-(1-carboxyvinyl)-D-glucosamine + Orthophosphate (R00660, EC 2.5.1.7). Catalysed by UDP-N-acetylglucosamine 1-carboxyvinyltransferase: murA (V6C41_09875).
6) UDP-N-acetyl-3-(1-carboxyvinyl)-D-glucosamine <=> UDP-N-acetylmuramate. UDP-N-acetylmuramate + NAD+ <=> UDP-N-acetyl-3-(1-carboxyvinyl)-D-glucosamine + NADH + H+ (R03191, EC 1.3.1.98). Catalysed by UDP-N-acetylmuramate dehydrogenase: murB (V6C41_09350). Alternatively: UDP-N-acetylmuramate + NADP+ <=> UDP-N-acetyl-3-(1-carboxyvinyl)-D-glucosamine + NADPH + H+ (R03192, EC 1.3.1.98). Catalysed by UDP-N-acetylmuramate dehydrogenase: murB.

[De novo pyrimidine biosynthesis, glutamine (+ PRPP) => UMP (module M00051, complete in this genome)]
1) L-Glutamine <=> Carbamoyl phosphate. 2 ATP + L-Glutamine + HCO3- + H2O <=> 2 ADP + Orthophosphate + L-Glutamate + Carbamoyl phosphate (R00575, EC 6.3.5.5). Catalysed by carbamoyl-phosphate synthase large subunit: carB (V6C41_04885); carbamoyl-phosphate synthase small subunit: carA (V6C41_04890).
2) Carbamoyl phosphate <=> N-Carbamoyl-L-aspartate. Carbamoyl phosphate + L-Aspartate <=> Orthophosphate + N-Carbamoyl-L-aspartate (R01397, EC 2.1.3.2). Catalysed by aspartate carbamoyltransferase catalytic subunit: pyrB (V6C41_10245); aspartate carbamoyltransferase regulatory subunit: pyrI (V6C41_10240).
3) N-Carbamoyl-L-aspartate <=> (S)-Dihydroorotate. (S)-Dihydroorotate + H2O <=> N-Carbamoyl-L-aspartate (R01993, EC 3.5.2.3). Catalysed by dihydroorotase: pyrC (V6C41_21070).
4) (S)-Dihydroorotate <=> Orotate. (S)-Dihydroorotate + Quinone <=> Orotate + Hydroquinone (R01868, EC 1.3.5.2). Catalysed by dihydroorotate dehydrogenase: pyrD (V6C41_20745).
5) Orotate + 5-Phospho-alpha-D-ribose 1-diphosphate <=> Orotidine 5'-phosphate. Orotidine 5'-phosphate + Diphosphate <=> Orotate + 5-Phospho-alpha-D-ribose 1-diphosphate (R01870, EC 2.4.2.10). Catalysed by orotate phosphoribosyltransferase: pyrE (V6C41_08230).
6) Orotidine 5'-phosphate <=> UMP. Orotidine 5'-phosphate <=> UMP + CO2 (R00965, EC 4.1.1.23). Catalysed by orotidine-5'-phosphate decarboxylase: pyrF (V6C41_20495).

[Glyoxylate cycle (module M00012, complete in this genome)]
1) Acetyl-CoA + Oxaloacetate <=> Citrate. Reaction R00351 (V6C41_14190), as in step 1 of module M00009.
2) Citrate <=> cis-Aconitate. Reaction R01325 (acnB, V6C41_16115), as in step 2 of module M00009.
3) cis-Aconitate <=> Isocitrate. Reaction R01900 (acnB, V6C41_16115), as in step 2 of module M00009.
4) Isocitrate <=> Glyoxylate. Isocitrate <=> Succinate + Glyoxylate (R00479, EC 4.1.3.1). Catalysed by isocitrate/methylisocitrate lyase: aceA (V6C41_05620).
5) Acetyl-CoA + Glyoxylate <=> (S)-Malate. (S)-Malate + CoA <=> Acetyl-CoA + H2O + Glyoxylate (R00472, EC 2.3.3.9). Catalysed by malate synthase: aceB (V6C41_05625).
6) (S)-Malate <=> Oxaloacetate. Reaction R00342 (mdh), as in step 10 of module M00009.

[Pyrimidine deoxyribonucleotide biosynthesis, UDP => dTTP (module M00938, complete in this genome)]
1) UDP <=> dUDP. Reaction R02018 (nrdA, nrdB), as in step 7 of module M00053.
2) dUDP <=> dUTP. Reaction R02331 (ndk), as in step 8 of module M00053.
3) dUTP <=> dUMP. dUTP + H2O <=> dUMP + Diphosphate (R02100, EC 3.6.1.23). Catalysed by dUTP diphosphatase: dut (V6C41_08220).
4) dUMP <=> dTMP. dUMP + 5,10-Methylenetetrahydrofolate <=> Dihydrofolate + dTMP (R02101, EC 2.1.1.45). Catalysed by thymidylate synthase: thyA (V6C41_12680).
5) dTMP <=> dTDP. ATP + dTMP <=> ADP + dTDP (R02094, EC 2.7.4.9). Catalysed by dTMP kinase: tmk (V6C41_20995).
6) dTDP <=> dTTP. ATP + dTDP <=> ADP + dTTP (R02093, EC 2.7.4.6). Catalysed by nucleoside-diphosphate kinase: ndk.

[Ornithine biosynthesis, glutamate => ornithine (module M00028, complete in this genome)]
1) L-Glutamate <=> N-Acetyl-L-glutamate. Acetyl-CoA + L-Glutamate <=> CoA + N-Acetyl-L-glutamate (R00259, EC 2.3.1.1). Catalysed by amino-acid N-acetyltransferase: argA (V6C41_12710).
2) N-Acetyl-L-glutamate <=> N-Acetyl-L-glutamate 5-phosphate. ATP + N-Acetyl-L-glutamate <=> ADP + N-Acetyl-L-glutamate 5-phosphate (R02649, EC 2.7.2.8). Catalysed by acetylglutamate kinase: argB (V6C41_08040).
3) N-Acetyl-L-glutamate 5-phosphate <=> N-Acetyl-L-glutamate 5-semialdehyde. N-Acetyl-L-glutamate 5-semialdehyde + Orthophosphate + NADP+ <=> N-Acetyl-L-glutamate 5-phosphate + NADPH + H+ (R03443, EC 1.2.1.38). Catalysed by N-acetyl-gamma-glutamyl-phosphate reductase: argC (V6C41_08045).
4) N-Acetyl-L-glutamate 5-semialdehyde <=> N-Acetylornithine. N-Acetylornithine + 2-Oxoglutarate <=> N-Acetyl-L-glutamate 5-semialdehyde + L-Glutamate (R02283, EC 2.6.1.11). Catalysed by acetylornithine/N-succinyldiaminopimelate aminotransferase: V6C41_06040.
5) N-Acetylornithine <=> L-Ornithine. N-Acetylornithine + H2O <=> Acetate + L-Ornithine (R00669, EC 3.5.1.16). Catalysed by acetylornithine deacetylase: V6C41_02785, argE (V6C41_08050).

[Guanine ribonucleotide biosynthesis, IMP => GDP,GTP (module M00050, complete in this genome)]
1) IMP <=> Xanthosine 5'-phosphate. IMP + NAD+ + H2O <=> Xanthosine 5'-phosphate + NADH + H+ (R01130, EC 1.1.1.205). Catalysed by IMP dehydrogenase: guaB (V6C41_01870).
2) Xanthosine 5'-phosphate <=> GMP. ATP + Xanthosine 5'-phosphate + Ammonia <=> AMP + Diphosphate + GMP (R01230, EC 6.3.5.2). Catalysed by GMP synthase (glutamine-hydrolysing): V6C41_00465, guaA (V6C41_01865), V6C41_15360. Alternatively: ATP + Xanthosine 5'-phosphate + L-Glutamine + H2O <=> AMP + Diphosphate + GMP + L-Glutamate (R01231, EC 6.3.5.2). Catalysed by GMP synthase (glutamine-hydrolysing): V6C41_00465, guaA, V6C41_15360.
3) GMP <=> GDP. ATP + GMP <=> ADP + GDP (R00332, EC 2.7.4.8). Catalysed by guanylate kinase: gmk (V6C41_07800).
4) GDP <=> GTP. ATP + GDP <=> ADP + GTP (R00330, EC 2.7.4.6). Catalysed by nucleoside-diphosphate kinase: ndk.

[Pyrimidine ribonucleotide biosynthesis, UMP => UDP/UTP,CDP/CTP (module M00052, complete in this genome)]
1) UMP <=> UDP. ATP + UMP <=> ADP + UDP (R00158, EC 2.7.4.22). Catalysed by uridylate kinase: pyrH (V6C41_12845).
2) UDP <=> UTP. ATP + UDP <=> ADP + UTP (R00156, EC 2.7.4.6). Catalysed by nucleoside-diphosphate kinase: ndk.
3) UTP <=> CTP. ATP + UTP + Ammonia <=> ADP + Orthophosphate + CTP (R00571, EC 6.3.4.2). Catalysed by CTP synthase: pyrG (V6C41_03410). Alternatively: ATP + UTP + L-Glutamine + H2O <=> ADP + Orthophosphate + CTP + L-Glutamate (R00573, EC 6.3.4.2). Catalysed by CTP synthase: pyrG.
4) CTP <=> CDP. ATP + CDP <=> ADP + CTP (R00570, EC 2.7.4.6). Catalysed by nucleoside-diphosphate kinase: ndk.

[Glucuronate degradation, glucuronate => pyruvate + glyceraldehyde-3P (module M00061, complete in this genome)]
1) D-Glucuronate <=> D-Fructuronate (R01482, EC 5.3.1.12). Catalysed by glucuronate isomerase: uxaC (V6C41_01270), uxaC (V6C41_11055).
2) D-Fructuronate <=> D-Mannonate. D-Mannonate + NAD+ <=> D-Fructuronate + NADH + H+ (R02454, EC 1.1.1.57). Catalysed by fructuronate reductase: V6C41_01280, V6C41_11710.
3) D-Mannonate <=> 2-Dehydro-3-deoxy-D-gluconate. D-Mannonate <=> 2-Dehydro-3-deoxy-D-gluconate + H2O (R05606, EC 4.2.1.8). Catalysed by mannonate dehydratase: uxuA (V6C41_07640); mannonate dehydratase: manD (V6C41_01265).
4) 2-Dehydro-3-deoxy-D-gluconate <=> 2-Dehydro-3-deoxy-6-phospho-D-gluconate. ATP + 2-Dehydro-3-deoxy-D-gluconate <=> ADP + 2-Dehydro-3-deoxy-6-phospho-D-gluconate (R01541, EC 2.7.1.45). Catalysed by 2-dehydro-3-deoxygluconokinase: kdgK (V6C41_07455).
5) 2-Dehydro-3-deoxy-6-phospho-D-gluconate <=> Pyruvate + D-Glyceraldehyde 3-phosphate. 2-Dehydro-3-deoxy-6-phospho-D-gluconate <=> D-Glyceraldehyde 3-phosphate + Pyruvate (R05605, EC 4.1.2.14). Catalysed by 2-dehydro-3-deoxyphosphogluconate aldolase / (4S)-4-hydroxy-2-oxoglutarate aldolase: V6C41_17990.

[ADP-LDmanHep biosynthesis, sedoheptulose-7P => ADP-LDmanHep (module M00064, complete in this genome)]
1) Sedoheptulose 7-phosphate <=> D-glycero-beta-D-manno-Heptose 7-phosphate (R05645, EC 5.3.1.28). Catalysed by D-sedoheptulose 7-phosphate isomerase: lpcA (V6C41_03010).
2) D-glycero-beta-D-manno-Heptose 7-phosphate <=> D-glycero-beta-D-manno-Heptose 1,7-bisphosphate. ATP + D-glycero-beta-D-manno-Heptose 7-phosphate <=> ADP + D-glycero-beta-D-manno-Heptose 1,7-bisphosphate (R05646, EC 2.7.1.167). Catalysed by D-beta-D-heptose 7-phosphate kinase / D-beta-D-heptose 1-phosphate adenosyltransferase: hldE (V6C41_03495).
3) D-glycero-beta-D-manno-Heptose 1,7-bisphosphate <=> D-glycero-beta-D-manno-Heptose 1-phosphate. D-glycero-beta-D-manno-Heptose 1,7-bisphosphate + H2O <=> D-glycero-beta-D-manno-Heptose 1-phosphate + Orthophosphate (R05647, EC 3.1.3.82). Catalysed by D-glycero-D-manno-heptose 1,7-bisphosphate phosphatase: gmhB (V6C41_03250).
4) D-glycero-beta-D-manno-Heptose 1-phosphate <=> ADP-D-glycero-beta-D-manno-heptose. ATP + D-glycero-beta-D-manno-Heptose 1-phosphate <=> Diphosphate + ADP-D-glycero-beta-D-manno-heptose (R05644, EC 2.7.7.70). Catalysed by D-beta-D-heptose 7-phosphate kinase / D-beta-D-heptose 1-phosphate adenosyltransferase: hldE.
5) ADP-D-glycero-beta-D-manno-heptose <=> ADP-L-glycero-beta-D-manno-heptose (R05176, EC 5.1.3.20). Catalysed by ADP-L-glycero-D-manno-heptose 6-epimerase: rfaD (V6C41_08135).

[Histidine degradation, histidine => N-formiminoglutamate => glutamate (module M00045, complete in this genome)]
1) L-Histidine <=> Urocanate. L-Histidine <=> Urocanate + Ammonia (R01168, EC 4.3.1.3). Catalysed by histidine ammonia-lyase: hutH (V6C41_01305), hutH (V6C41_01355).
2) Urocanate <=> 4-Imidazolone-5-propanoate. 4-Imidazolone-5-propanoate <=> Urocanate + H2O (R02914, EC 4.2.1.49). Catalysed by urocanate hydratase: hutU (V6C41_01300).
3) 4-Imidazolone-5-propanoate <=> N-Formimino-L-glutamate. 4-Imidazolone-5-propanoate + H2O <=> N-Formimino-L-glutamate (R02288, EC 3.5.2.7). Catalysed by imidazolonepropionase: hutI (V6C41_01390).
4) N-Formimino-L-glutamate <=> N-Formyl-L-glutamate. N-Formimino-L-glutamate + H2O <=> N-Formyl-L-glutamate + Ammonia (R02286, EC 3.5.3.13). Catalysed by formimidoylglutamate deiminase: V6C41_01385.
5) N-Formyl-L-glutamate <=> L-Glutamate. N-Formyl-L-glutamate + H2O <=> Formate + L-Glutamate (R00525, EC 3.5.1.68). Catalysed by N-formylglutamate deformylase: hutG (V6C41_01395).

[Pantothenate biosynthesis, valine/L-aspartate => pantothenate (module M00119, complete in this genome)]
1) L-Valine <=> 3-Methyl-2-oxobutanoic acid. Reaction R01214 (ilvE, V6C41_15175, V6C41_19610), as in step 5 of module M00019.
2) 3-Methyl-2-oxobutanoic acid <=> 2-Dehydropantoate. 5,10-Methylenetetrahydrofolate + 3-Methyl-2-oxobutanoic acid + H2O <=> Tetrahydrofolate + 2-Dehydropantoate (R01226, EC 2.1.2.11). Catalysed by 3-methyl-2-oxobutanoate hydroxymethyltransferase: panB (V6C41_02365).
3) 2-Dehydropantoate <=> (R)-Pantoate. (R)-Pantoate + NADP+ <=> 2-Dehydropantoate + NADPH + H+ (R02472, EC 1.1.1.169). Catalysed by 2-dehydropantoate 2-reductase: V6C41_12965, panE (V6C41_13340).
4) New starting compound: L-Aspartate <=> beta-Alanine. L-Aspartate <=> beta-Alanine + CO2 (R00489, EC 4.1.1.11). Catalysed by aspartate 1-decarboxylase: panD (V6C41_02375).
5) (R)-Pantoate + beta-Alanine <=> Pantothenate. ATP + (R)-Pantoate + beta-Alanine <=> AMP + Diphosphate + Pantothenate (R02473, EC 6.3.2.1). Catalysed by pantoate--beta-alanine ligase: panC (V6C41_02370).

[Coenzyme A biosynthesis, pantothenate => CoA (module M00120, complete in this genome)]
1) Pantothenate <=> D-4'-Phosphopantothenate. ATP + Pantothenate <=> ADP + D-4'-Phosphopantothenate (R03018, EC 2.7.1.33). Catalysed by type I pantothenate kinase: coaA (V6C41_09360).
2) D-4'-Phosphopantothenate <=> (R)-4'-Phosphopantothenoyl-L-cysteine. CTP + D-4'-Phosphopantothenate + L-Cysteine <=> CMP + Diphosphate + (R)-4'-Phosphopantothenoyl-L-cysteine (R04231, EC 6.3.2.5). Catalysed by phosphopantothenoylcysteine decarboxylase / phosphopantothenate---cysteine ligase: coaBC (V6C41_08215).
3) (R)-4'-Phosphopantothenoyl-L-cysteine <=> Pantetheine 4'-phosphate. (R)-4'-Phosphopantothenoyl-L-cysteine <=> Pantetheine 4'-phosphate + CO2 (R03269, EC 4.1.1.36). Catalysed by phosphopantothenoylcysteine decarboxylase / phosphopantothenate---cysteine ligase: coaBC.
4) Pantetheine 4'-phosphate <=> Dephospho-CoA. ATP + Pantetheine 4'-phosphate <=> Diphosphate + Dephospho-CoA (R03035, EC 2.7.7.3). Catalysed by pantetheine-phosphate adenylyltransferase: coaD (V6C41_08185).
5) Dephospho-CoA <=> CoA. ATP + Dephospho-CoA <=> ADP + CoA (R00130, EC 2.7.1.24). Catalysed by dephospho-CoA kinase: coaE (V6C41_04570).

[Biotin biosynthesis, pimeloyl-ACP/CoA => biotin (module M00123, complete in this genome)]
1) Pimeloyl-[acyl-carrier protein] <=> 8-Amino-7-oxononanoate. Pimeloyl-[acyl-carrier protein] + L-Alanine <=> 8-Amino-7-oxononanoate + Acyl-carrier protein + CO2 (R10124, EC 2.3.1.47). Catalysed by 8-amino-7-oxononanoate synthase: bioF (V6C41_16585).
2) New starting compound: Pimeloyl-CoA <=> 8-Amino-7-oxononanoate. Pimeloyl-CoA + L-Alanine <=> 8-Amino-7-oxononanoate + CoA + CO2 (R03210, EC 2.3.1.47). Catalysed by 8-amino-7-oxononanoate synthase: bioF.
3) 8-Amino-7-oxononanoate <=> 7,8-Diaminononanoate. S-Adenosyl-L-methionine + 8-Amino-7-oxononanoate <=> S-Adenosyl-4-methylthio-2-oxobutanoate + 7,8-Diaminononanoate (R03231, EC 2.6.1.62). Catalysed by adenosylmethionine---8-amino-7-oxononanoate aminotransferase: bioA (V6C41_16575).
4) 7,8-Diaminononanoate <=> Dethiobiotin. ATP + 7,8-Diaminononanoate + CO2 <=> ADP + Orthophosphate + Dethiobiotin (R03182, EC 6.3.3.3). Catalysed by dethiobiotin synthetase: bioD (V6C41_16595), bioD (V6C41_18500).
5) Dethiobiotin <=> Biotin. Dethiobiotin + Sulfur donor + 2 S-Adenosyl-L-methionine + 2 e- + 2 H+ <=> Biotin + 2 L-Methionine + 2 5'-Deoxyadenosine (R01078, EC 2.8.1.6). Catalysed by biotin synthase: bioB (V6C41_16580).

[Galacturonate degradation, bacteria, galacturonate => pyruvate + glyceraldehyde-3P (module M00631, complete in this genome)]
1) D-Galacturonate <=> D-Tagaturonate (R01983, EC 5.3.1.12). Catalysed by glucuronate isomerase: uxaC.
2) D-Tagaturonate <=> D-Altronate. D-Altronate + NAD+ <=> D-Tagaturonate + NADH + H+ (R02555, EC 1.1.1.58). Catalysed by tagaturonate reductase: V6C41_11060.
3) D-Altronate <=> 2-Dehydro-3-deoxy-D-gluconate. D-Altronate <=> 2-Dehydro-3-deoxy-D-gluconate + H2O (R01540, EC 4.2.1.7). Catalysed by altronate hydrolase: V6C41_11065.
4) 2-Dehydro-3-deoxy-D-gluconate <=> 2-Dehydro-3-deoxy-6-phospho-D-gluconate. Reaction R01541 (kdgK), as in step 4 of module M00061.
5) 2-Dehydro-3-deoxy-6-phospho-D-gluconate <=> Pyruvate + D-Glyceraldehyde 3-phosphate. Reaction R05605 (V6C41_17990), as in step 5 of module M00061.

[Adenine ribonucleotide biosynthesis, IMP => ADP,ATP (module M00049, complete in this genome)]
1) IMP <=> N6-(1,2-Dicarboxyethyl)-AMP. GTP + IMP + L-Aspartate <=> GDP + Orthophosphate + N6-(1,2-Dicarboxyethyl)-AMP (R01135, EC 6.3.4.4). Catalysed by adenylosuccinate synthase: V6C41_05165.
2) N6-(1,2-Dicarboxyethyl)-AMP <=> AMP. N6-(1,2-Dicarboxyethyl)-AMP <=> Fumarate + AMP (R01083, EC 4.3.2.2). Catalysed by adenylosuccinate lyase: purB.
3) AMP <=> ADP. ATP + AMP <=> 2 ADP (R00127, EC 2.7.4.3). Catalysed by adenylate kinase: adk (V6C41_13570).
4) ADP <=> ATP. ATP + NDP <=> ADP + Nucleoside triphosphate (R00331, EC 2.7.4.6). Catalysed by nucleoside-diphosphate kinase: ndk.

[CMP-KDO biosynthesis, ribulose-5P => CMP-KDO (module M00063, complete in this genome)]
1) D-Ribulose 5-phosphate <=> D-Arabinose 5-phosphate. D-Arabinose 5-phosphate <=> D-Ribulose 5-phosphate (R01530, EC 5.3.1.13). Catalysed by arabinose-5-phosphate isomerase: kdsD (V6C41_09835).
2) D-Arabinose 5-phosphate <=> 3-Deoxy-D-manno-octulosonate 8-phosphate. 3-Deoxy-D-manno-octulosonate 8-phosphate + Orthophosphate <=> Phosphoenolpyruvate + D-Arabinose 5-phosphate + H2O (R03254, EC 2.5.1.55). Catalysed by 2-dehydro-3-deoxyphosphooctonate aldolase (KDO 8-P synthase): kdsA (V6C41_18790).
3) 3-Deoxy-D-manno-octulosonate 8-phosphate <=> 3-Deoxy-D-manno-octulosonate. 3-Deoxy-D-manno-octulosonate 8-phosphate + H2O <=> 3-Deoxy-D-manno-octulosonate + Orthophosphate (R03350, EC 3.1.3.45). Catalysed by 3-deoxy-D-manno-octulosonate 8-phosphate phosphatase (KDO 8-P phosphatase): kdsC (V6C41_09830).
4) 3-Deoxy-D-manno-octulosonate <=> CMP-3-deoxy-D-manno-octulosonate. CTP + 3-Deoxy-D-manno-octulosonate <=> Diphosphate + CMP-3-deoxy-D-manno-octulosonate (R03351, EC 2.7.7.38). Catalysed by 3-deoxy-manno-octulosonate cytidylyltransferase (CMP-KDO synthetase): kdsB (V6C41_17710).

[Assimilatory sulfate reduction, sulfate => H2S (module M00176, complete in this genome)]
1) Sulfate <=> Adenylyl sulfate. ATP + Sulfate <=> Diphosphate + Adenylyl sulfate (R00529, EC 2.7.7.4). Catalysed by sulfate adenylyltransferase subunit 1: cysN (V6C41_03330); sulfate adenylyltransferase subunit 2: cysD (V6C41_03335).
2) Adenylyl sulfate <=> 3'-Phosphoadenylyl sulfate. ATP + Adenylyl sulfate <=> ADP + 3'-Phosphoadenylyl sulfate (R00509, EC 2.7.1.25). Catalysed by adenylylsulfate kinase: cysC (V6C41_03325).
3) 3'-Phosphoadenylyl sulfate <=> Sulfite. Thioredoxin + 3'-Phosphoadenylyl sulfate <=> Thioredoxin disulfide + Sulfite + Adenosine 3',5'-bisphosphate (R02021, EC 1.8.4.8). Catalysed by phosphoadenosine phosphosulfate reductase: V6C41_03345.
4) Sulfite <=> Hydrogen sulfide. Hydrogen sulfide + 3 NADP+ + 3 H2O <=> Sulfite + 3 NADPH + 3 H+ (R00858, EC 1.8.1.2). Catalysed by sulfite reductase (NADPH) flavoprotein alpha-component: cysJ (V6C41_03355); sulfite reductase (NADPH) hemoprotein beta-component: cysI (V6C41_03350).

[Glycine cleavage system (module M00621, complete in this genome)]
1) Glycine + Lipoylprotein <=> [Protein]-S8-aminomethyldihydrolipoyllysine + CO2 (R03425, EC 1.4.4.2). Catalysed by glycine cleavage system P protein (glycine dehydrogenase): gcvP (V6C41_11460).
2) [Protein]-S8-aminomethyldihydrolipoyllysine + Tetrahydrofolate <=> Dihydrolipoylprotein + 5,10-Methylenetetrahydrofolate + Ammonia (R04125, EC 2.1.2.10). Catalysed by glycine cleavage system T protein (aminomethyltransferase): gcvT (V6C41_11450).
3) Dihydrolipoylprotein <=> Lipoylprotein. Dihydrolipoylprotein + NAD+ <=> Lipoylprotein + NADH + H+ (R03815, EC 1.8.1.4). Catalysed by dihydrolipoyl dehydrogenase: lpdA.
4) From the substrate of step 2: Glycine + Tetrahydrofolate <=> Ammonia + 5,10-Methylenetetrahydrofolate. Glycine + Tetrahydrofolate + NAD+ <=> 5,10-Methylenetetrahydrofolate + Ammonia + CO2 + NADH + H+ (R01221, EC 1.4.1.27). Catalysed by glycine cleavage system P protein (glycine dehydrogenase): gcvP; dihydrolipoyl dehydrogenase: lpdA; glycine cleavage system T protein (aminomethyltransferase): gcvT; glycine cleavage system H protein: gcvH (V6C41_11455).

[Galactose degradation, Leloir pathway, galactose => alpha-D-glucose-1P (module M00632, complete in this genome)]
1) D-Galactose <=> alpha-D-Galactose (R10619, EC 5.1.3.3). Catalysed by aldose 1-epimerase: galM (V6C41_14350).
2) alpha-D-Galactose <=> alpha-D-Galactose 1-phosphate. ATP + alpha-D-Galactose <=> ADP + alpha-D-Galactose 1-phosphate (R01092, EC 2.7.1.6). Catalysed by galactokinase: galK (V6C41_14355).
3) alpha-D-Galactose 1-phosphate + UDP-glucose <=> UDP-alpha-D-galactose + D-Glucose 1-phosphate. UDP-glucose + alpha-D-Galactose 1-phosphate <=> D-Glucose 1-phosphate + UDP-alpha-D-galactose (R00955, EC 2.7.7.12). Catalysed by UDPglucose--hexose-1-phosphate uridylyltransferase: galT (V6C41_14360).
4) UDP-alpha-D-galactose <=> UDP-glucose. UDP-glucose <=> UDP-alpha-D-galactose (R00291, EC 5.1.3.2). Catalysed by UDP-glucose 4-epimerase: galE (V6C41_14365).

[Pyruvate oxidation, pyruvate => acetyl-CoA (module M00307, complete in this genome)]
1) Pyruvate + Thiamin diphosphate => 2-(alpha-Hydroxyethyl)thiamine diphosphate. Pyruvate + Thiamin diphosphate <=> 2-(alpha-Hydroxyethyl)thiamine diphosphate + CO2 (R00014, EC 1.2.4.1, 2.2.1.6). Catalysed by pyruvate dehydrogenase E1 component: aceE (V6C41_04515); acetolactate synthase I/II/III large subunit: ilvI, ilvB, ilvG, alsS, V6C41_11600; acetolactate synthase I/III small subunit: ilvN; acetolactate synthase II small subunit: ilvM.
2) 2-(alpha-Hydroxyethyl)thiamine diphosphate + Enzyme N6-(lipoyl)lysine <=> [Dihydrolipoyllysine-residue acetyltransferase] S-acetyldihydrolipoyllysine + Thiamin diphosphate (R03270, EC 1.2.4.1). Catalysed by pyruvate dehydrogenase E1 component: aceE.
3) [Dihydrolipoyllysine-residue acetyltransferase] S-acetyldihydrolipoyllysine => Acetyl-CoA + Enzyme N6-(dihydrolipoyl)lysine. Acetyl-CoA + Enzyme N6-(dihydrolipoyl)lysine <=> CoA + [Dihydrolipoyllysine-residue acetyltransferase] S-acetyldihydrolipoyllysine (R02569, EC 2.3.1.12). Catalysed by pyruvate dehydrogenase E2 component (dihydrolipoyllysine-residue acetyltransferase): aceF (V6C41_04510).
- Alternative to steps 1-3: Pyruvate <=> Acetyl-CoA. Pyruvate + CoA + NAD+ <=> Acetyl-CoA + CO2 + NADH + H+ (R00209, EC 1.2.1.104). Catalysed by pyruvate dehydrogenase E1 component: aceE; dihydrolipoyl dehydrogenase: lpdA; pyruvate dehydrogenase E2 component (dihydrolipoyllysine-residue acetyltransferase): aceF. Alternatively: 2 Reduced ferredoxin + Acetyl-CoA + CO2 + 2 H+ <=> 2 Oxidized ferredoxin + Pyruvate + CoA (R01196, EC 1.2.7.1). Catalysed by pyruvate-ferredoxin/flavodoxin oxidoreductase: nifJ (V6C41_05425), nifJ (V6C41_11735). Alternatively: Pyruvate + CoA + Oxidized flavodoxin <=> Acetyl-CoA + CO2 + Reduced flavodoxin (R10866, EC 1.2.8.1). Catalysed by pyruvate-ferredoxin/flavodoxin oxidoreductase: nifJ.
4) Enzyme N6-(dihydrolipoyl)lysine <=> Enzyme N6-(lipoyl)lysine. Reaction R07618 (lpdA), as in step 6 of module M00009.

[dTDP-L-Rha biosynthesis, Glc-1P => dTDP-L-Rha (module M00793, complete in this genome)]
1) D-Glucose 1-phosphate <=> dTDP-glucose. dTTP + D-Glucose 1-phosphate <=> Diphosphate + dTDP-glucose (R02328, EC 2.7.7.24). Catalysed by glucose-1-phosphate thymidylyltransferase: rfbA (V6C41_11545), rfbA (V6C41_14500).
2) dTDP-glucose <=> dTDP-4-oxo-6-deoxy-D-glucose. dTDP-glucose <=> dTDP-4-oxo-6-deoxy-D-glucose + H2O (R06513, EC 4.2.1.46). Catalysed by dTDP-glucose 4,6-dehydratase: rfbB (V6C41_11540), rffG (V6C41_14495).
3) dTDP-4-oxo-6-deoxy-D-glucose <=> dTDP-4-dehydro-beta-L-rhamnose (R06514, EC 5.1.3.13). Catalysed by dTDP-4-dehydrorhamnose 3,5-epimerase: rfbC (V6C41_14505).
4) dTDP-4-dehydro-beta-L-rhamnose <=> dTDP-L-rhamnose. dTDP-L-rhamnose + NADP+ <=> dTDP-4-dehydro-beta-L-rhamnose + NADPH + H+ (R02777, EC 1.1.1.133). Catalysed by dTDP-4-dehydrorhamnose reductase: rfbD (V6C41_14510).

[Lipoic acid biosynthesis, plants and bacteria, octanoyl-ACP => dihydrolipoyl-E2/H (module M00881, complete in this genome)]
1) Octanoyl-[acp] <=> [Lipoyl-carrier protein E2]-N6-octanoyl-L-lysine. Octanoyl-[acp] + Lipoyl-carrier protein E2 <=> [Lipoyl-carrier protein E2]-N6-octanoyl-L-lysine + Acyl-carrier protein (R12427, EC 2.3.1.181). Catalysed by lipoyl(octanoyl) transferase: lipB (V6C41_13905).
2) [Lipoyl-carrier protein E2]-N6-octanoyl-L-lysine <=> Enzyme N6-(dihydrolipoyl)lysine. [Lipoyl-carrier protein E2]-N6-octanoyl-L-lysine + [Fe-S] cluster scaffold protein carrying a [4Fe-4S]2+ cluster + 2 S-Adenosyl-L-methionine + 2 Reduced [2Fe-2S] ferredoxin + 8 H+ <=> Enzyme N6-(dihydrolipoyl)lysine + [Fe-S] cluster scaffold protein + 2 Hydrogen sulfide + 4 Fe2+ + 2 L-Methionine + 2 5'-Deoxyadenosine + 2 Oxidized [2Fe-2S] ferredoxin (R12423, EC 2.8.1.8). Catalysed by lipoyl synthase: lipA (V6C41_13900).
3) From the substrate of step 1: Octanoyl-[acp] <=> [Glycine cleavage system H]-N6-octanoyl-L-lysine. Octanoyl-[acp] + Glycine cleavage system H <=> [Glycine cleavage system H]-N6-octanoyl-L-lysine + Acyl-carrier protein (R12428, EC 2.3.1.181). Catalysed by lipoyl(octanoyl) transferase: lipB.
4) [Glycine cleavage system H]-N6-octanoyl-L-lysine <=> Dihydrolipoylprotein. [Glycine cleavage system H]-N6-octanoyl-L-lysine + [Fe-S] cluster scaffold protein carrying a [4Fe-4S]2+ cluster + 2 S-Adenosyl-L-methionine + 2 Reduced [2Fe-2S] ferredoxin + 8 H+ <=> Dihydrolipoylprotein + [Fe-S] cluster scaffold protein + 2 Hydrogen sulfide + 4 Fe2+ + 2 L-Methionine + 2 5'-Deoxyadenosine + 2 Oxidized [2Fe-2S] ferredoxin (R12424, EC 2.8.1.8). Catalysed by lipoyl synthase: lipA.

[Thiamine salvage pathway, HMP/HET => TMP (module M00899, complete in this genome)]
1) 5-(2-Hydroxyethyl)-4-methylthiazole <=> 4-Methyl-5-(2-phosphooxyethyl)thiazole. ATP + 5-(2-Hydroxyethyl)-4-methylthiazole <=> ADP + 4-Methyl-5-(2-phosphooxyethyl)thiazole (R04448, EC 2.7.1.50). Catalysed by hydroxyethylthiazole kinase: thiM (V6C41_01665).
2) New starting compound: 4-Amino-5-hydroxymethyl-2-methylpyrimidine <=> 4-Amino-2-methyl-5-(phosphooxymethyl)pyrimidine. ATP + 4-Amino-5-hydroxymethyl-2-methylpyrimidine <=> ADP + 4-Amino-2-methyl-5-(phosphooxymethyl)pyrimidine (R03471, EC 2.7.1.49). Catalysed by hydroxymethylpyrimidine/phosphomethylpyrimidine kinase: thiD (V6C41_01660).
3) 4-Amino-2-methyl-5-(phosphooxymethyl)pyrimidine <=> 4-Amino-5-hydroxymethyl-2-methylpyrimidine diphosphate. ATP + 4-Amino-2-methyl-5-(phosphooxymethyl)pyrimidine <=> ADP + 4-Amino-5-hydroxymethyl-2-methylpyrimidine diphosphate (R04509, EC 2.7.4.7). Catalysed by hydroxymethylpyrimidine/phosphomethylpyrimidine kinase: thiD.
4) 4-Amino-5-hydroxymethyl-2-methylpyrimidine diphosphate + 4-Methyl-5-(2-phosphooxyethyl)thiazole <=> Thiamin monophosphate. 4-Amino-5-hydroxymethyl-2-methylpyrimidine diphosphate + 4-Methyl-5-(2-phosphooxyethyl)thiazole <=> Diphosphate + Thiamin monophosphate (R03223, EC 2.5.1.3). Catalysed by thiamine-phosphate pyrophosphorylase: thiE (V6C41_09505).

[dTDP-D-Fuc4NAc biosynthesis, Glc-1P => dTDP-D-Fuc4NAc (module M01025, complete in this genome)]
1) D-Glucose 1-phosphate <=> dTDP-glucose. Reaction R02328 (rfbA), as in step 1 of module M00793.
2) dTDP-glucose <=> dTDP-4-oxo-6-deoxy-D-glucose. Reaction R06513 (rfbB, rffG), as in step 2 of module M00793.
3) dTDP-4-oxo-6-deoxy-D-glucose <=> dTDP-4-amino-4,6-dideoxy-D-galactose. dTDP-4-amino-4,6-dideoxy-D-galactose + 2-Oxoglutarate <=> dTDP-4-oxo-6-deoxy-D-glucose + L-Glutamate (R04438, EC 2.6.1.59). Catalysed by dTDP-4-amino-4,6-dideoxygalactose transaminase: rffA (V6C41_06635).
4) dTDP-4-amino-4,6-dideoxy-D-galactose <=> dTDP-4-acetamido-4,6-dideoxy-alpha-D-galactose. Acetyl-CoA + dTDP-4-amino-4,6-dideoxy-D-galactose <=> CoA + dTDP-4-acetamido-4,6-dideoxy-alpha-D-galactose (R10142, EC 2.3.1.210). Catalysed by dTDP-4-amino-4,6-dideoxy-D-galactose acyltransferase: rffC (V6C41_06640).

[Serine biosynthesis, glycerate-3P => serine (module M00020, complete in this genome)]
1) 3-Phospho-D-glycerate <=> 3-Phosphonooxypyruvate. 3-Phospho-D-glycerate + NAD+ <=> 3-Phosphonooxypyruvate + NADH + H+ (R01513, EC 1.1.1.95). Catalysed by D-3-phosphoglycerate dehydrogenase / 2-oxoglutarate reductase: serA (V6C41_05060), V6C41_07695, V6C41_12740.
2) 3-Phosphonooxypyruvate <=> O-Phospho-L-serine. O-Phospho-L-serine + 2-Oxoglutarate <=> 3-Phosphonooxypyruvate + L-Glutamate (R04173, EC 2.6.1.52). Catalysed by phosphoserine aminotransferase: V6C41_08790, serC.
3) O-Phospho-L-serine <=> L-Serine. O-Phospho-L-serine + H2O <=> L-Serine + Orthophosphate (R00582, EC 3.1.3.3). Catalysed by phosphoserine phosphatase: serB (V6C41_10720).

[Phenylalanine biosynthesis, chorismate => phenylpyruvate => phenylalanine (module M00024, complete in this genome)]
1) Chorismate <=> Prephenate (R01715, EC 5.4.99.5). Catalysed by chorismate mutase: V6C41_10555; chorismate mutase / prephenate dehydratase: pheA (V6C41_02530).
2) Prephenate <=> Phenylpyruvate. Prephenate <=> Phenylpyruvate + H2O + CO2 (R01373, EC 4.2.1.51, 4.2.1.91). Catalysed by cyclohexadienyl dehydratase: V6C41_04205; chorismate mutase / prephenate dehydratase: pheA.
3) Phenylpyruvate <=> L-Phenylalanine. L-Phenylalanine + 2-Oxoglutarate <=> Phenylpyruvate + L-Glutamate (R00694, EC 2.6.1.1, 2.6.1.57, 2.6.1.9). Catalysed by aspartate aminotransferase: V6C41_20815; histidinol-phosphate aminotransferase: V6C41_03560, hisC; aromatic-amino-acid transaminase: V6C41_04225.

[Proline biosynthesis, glutamate => proline (module M00015, complete in this genome)]
1) L-Glutamate <=> L-Glutamyl 5-phosphate. ATP + L-Glutamate <=> ADP + L-Glutamyl 5-phosphate (R00239, EC 2.7.2.11). Catalysed by glutamate 5-kinase: proB (V6C41_02965).
2) L-Glutamyl 5-phosphate <=> L-Glutamate 5-semialdehyde. L-Glutamate 5-semialdehyde + Orthophosphate + NADP+ <=> L-Glutamyl 5-phosphate + NADPH + H+ (R03313, EC 1.2.1.41). Catalysed by glutamate-5-semialdehyde dehydrogenase: proA (V6C41_02960).
3) L-Glutamate 5-semialdehyde <=> (S)-1-Pyrroline-5-carboxylate. L-Glutamate 5-semialdehyde <=> (S)-1-Pyrroline-5-carboxylate + H2O (R03314). Non-enzymatic.
4) (S)-1-Pyrroline-5-carboxylate <=> L-Proline. L-Proline + NADP+ <=> (S)-1-Pyrroline-5-carboxylate + NADPH + H+ (R01251, EC 1.5.1.2). Catalysed by pyrroline-5-carboxylate reductase: V6C41_01135, proC (V6C41_03740).

[UDP-Glc biosynthesis, Glc => UDP-Glc (module M00549, complete in this genome)]
1) alpha-D-Glucose <=> alpha-D-Glucose 6-phosphate. Reaction R01786 (glk), as in step 1 of module M00001.
2) alpha-D-Glucose 6-phosphate <=> D-Glucose 1-phosphate. D-Glucose 1-phosphate <=> alpha-D-Glucose 6-phosphate (R00959, EC 5.4.2.2). Catalysed by phosphoglucomutase: pgm (V6C41_14115).
3) D-Glucose 1-phosphate <=> UDP-glucose. UTP + D-Glucose 1-phosphate <=> Diphosphate + UDP-glucose (R00289, EC 2.7.7.9). Catalysed by UTP--glucose-1-phosphate uridylyltransferase: V6C41_14555, galU (V6C41_18175).

[Phosphatidylethanolamine (PE) biosynthesis, PA => PS => PE (module M00093, complete in this genome)]
1) Phosphatidate <=> CDP-diacylglycerol. CTP + Phosphatidate <=> Diphosphate + CDP-diacylglycerol (R01799, EC 2.7.7.41). Catalysed by phosphatidate cytidylyltransferase: cdsA (V6C41_12865).
2) CDP-diacylglycerol <=> Phosphatidylserine. CDP-diacylglycerol + L-Serine <=> CMP + Phosphatidylserine (R01800, EC 2.7.8.8). Catalysed by CDP-diacylglycerol---serine O-phosphatidyltransferase: pssA (V6C41_03210).
3) Phosphatidylserine <=> Phosphatidylethanolamine. Phosphatidylserine <=> Phosphatidylethanolamine + CO2 (R02055, EC 4.1.1.65). Catalysed by phosphatidylserine decarboxylase: V6C41_02710, asd (V6C41_05525).

[UDP-QuiNAc biosynthesis, UDP-GlcNAc => UDP-QuiNAc (module M01009, complete in this genome)]
1) UDP-N-acetyl-alpha-D-glucosamine <=> UDP-2-acetamido-4-dehydro-2,6-dideoxyglucose. UDP-N-acetyl-alpha-D-glucosamine <=> UDP-2-acetamido-4-dehydro-2,6-dideoxyglucose + H2O (R10266, EC 4.2.1.135). Catalysed by UDP-N-acetylglucosamine 4,6-dehydratase: V6C41_11615.
2) UDP-2-acetamido-4-dehydro-2,6-dideoxyglucose <=> UDP-2-acetamido-2,6-dideoxy-alpha-D-glucose. UDP-2-acetamido-4-dehydro-2,6-dideoxyglucose + NADPH + H+ <=> UDP-2-acetamido-2,6-dideoxy-alpha-D-glucose + NADP+ (R12556, EC 1.1.1.426). Catalysed by UDP-N-acetyl-alpha-D-quinovosamine dehydrogenase: V6C41_11620. Alternatively: UDP-2-acetamido-4-dehydro-2,6-dideoxyglucose + NADH + H+ <=> UDP-2-acetamido-2,6-dideoxy-alpha-D-glucose + NAD+ (R12760, EC 1.1.1.426). Catalysed by UDP-N-acetyl-alpha-D-quinovosamine dehydrogenase: V6C41_11620.

[GDP-Man biosynthesis, Fru-6P => GDP-Man (module M01000, complete in this genome)]
1) D-Fructose 6-phosphate <=> D-Mannose 6-phosphate. D-Mannose 6-phosphate <=> D-Fructose 6-phosphate (R00772, EC 5.3.1.8). Catalysed by mannose-6-phosphate isomerase: manA (V6C41_18470).
2) D-Mannose 6-phosphate <=> D-Mannose 1-phosphate (R01818, EC 5.4.2.8). Catalysed by phosphomannomutase: cpsG (V6C41_14540).
3) D-Mannose 1-phosphate <=> GDP-mannose. GTP + D-Mannose 1-phosphate <=> Diphosphate + GDP-mannose (R00885, EC 2.7.7.13). Catalysed by mannose-1-phosphate guanylyltransferase: V6C41_14535.
